pyrimidine deoxyribonucleotides de novo biosynthesis IV in an organism or community that the file does not name
Subsystem of filtered-Reactions.tbl (DriesClose/Validation-PaRMMoSaHN), a genome-scale metabolic model of an organism or community that the file does not name. It holds 20 reactions and 4 genes.

reaction | equation | compartment | EC | gene rule | PMID
ATP:2'-deoxy-5-hydroxymethylcytidine-5'-diphosphate phosphotransferase | ATP + 2'-Deoxy-5-hydroxymethylcytidine-5'-diphosphate ⇌ ADP + 2'-Deoxy-5-hydroxymethylcytidine-5'-triphosphate | cytosol | 2.7.4.6 | BPNJPA_00845 | -
ATP:UDP phosphotransferase | ATP + UDP ⇌ ADP + UTP | cytosol | 2.7.4.6 | BPNJPA_00845 | -
ATP:GDP phosphotransferase | ATP + GDP ⇌ ADP + GTP | cytosol | 2.7.4.6 | BPNJPA_00845 | -
ATP:nucleoside-diphosphate phosphotransferase | ATP + NDP ⇌ ADP + NTP | cytosol | 2.7.4.6 | BPNJPA_00845 | -
ATP:CDP phosphotransferase | ATP + CDP ⇌ ADP + CTP | cytosol | 2.7.4.6 | BPNJPA_00845 | -
ATP:IDP phosphotransferase | ATP + IDP ⇌ ADP + ITP | cytosol | 2.7.4.6 | BPNJPA_00845 | -
ATP:dTDP phosphotransferase | ATP + dTDP ⇌ ADP + TTP | cytosol | 2.7.4.6 | BPNJPA_00845 | -
ATP:dIDP phosphotransferase | ATP + dIDP ⇌ ADP + dITP | cytosol | 2.7.4.6 | BPNJPA_00845 | -
ATP:dADP phosphotransferase | ATP + dADP ⇌ ADP + dATP | cytosol | 2.7.4.6 | BPNJPA_00845 | -
ATP:dGDP phosphotransferase | ATP + dGDP ⇌ ADP + dGTP | cytosol | 2.7.4.6 | BPNJPA_00845 | -
5,10-Methylenetetrahydrofolate:dUMP C-methyltransferase | 5-10-Methylenetetrahydrofolate + dUMP → Dihydrofolate + dTMP | cytosol | 2.1.1.45 | BPNJPA_04730 | -
TMDSf | 5-10-Methylenetetrahydrofolate + dUMP + FMNH2 ⇌ H+ + FMN + Tetrahydrofolate + dTMP | cytosol | 2.1.1.45 | BPNJPA_04730 | -
ATP:dCDP phosphotransferase | ATP + dCDP ⇌ ADP + dCTP | cytosol | 2.7.4.6 | BPNJPA_00845 | -
dCTP aminohydrolase (dUMP-forming) | 2 H2O + dCTP → H+ + NH3 + PPi + dUMP | cytosol | 3.5.4.30 | - | -
ATP:dUDP phosphotransferase | ATP + dUDP ⇌ ADP + dUTP | cytosol | 2.7.4.6 | BPNJPA_00845 | -
2'-Deoxyadenosine 5'-diphosphate:oxidized-thioredoxin 2'-oxidoreductase | ADP + trdrd → H2O + dADP + trdox | cytosol | 1.17.4.1 | BPNJPA_00670 and BPNJPA_00675 | -
2'-Deoxyribonucleoside diphosphate:oxidized-thioredoxin 2'-oxidoreductase | H2O + trdox + 2'-Deoxyribonucleoside diphosphate ⇌ trdrd + Ribonucleoside diphosphate | cytosol | 1.17.4.1 | BPNJPA_00670 and BPNJPA_00675 | -
2'-Deoxyguanosine 5'-diphosphate:oxidized-thioredoxin 2'-oxidoreductase | GDP + trdrd → H2O + dGDP + trdox | cytosol | 1.17.4.1 | BPNJPA_00670 and BPNJPA_00675 | -
2'-Deoxyuridine 5'-diphosphate:oxidized-thioredoxin 2'-oxidoreductase | UDP + trdrd → H2O + dUDP + trdox | cytosol | 1.17.4.1 | BPNJPA_00670 and BPNJPA_00675 | -
2'-Deoxycytidine diphosphate:oxidized-thioredoxin 2'-oxidoreductase | CDP + trdrd → H2O + dCDP + trdox | cytosol | 1.17.4.1 | BPNJPA_00670 and BPNJPA_00675 | -

Genes: BPNJPA_00845, BPNJPA_04730, BPNJPA_00670, BPNJPA_00675